One subsystem of Path2Models BMID000000142013, a genome-scale metabolic model of Campylobacter jejuni subsp. jejuni serotype O:23/36 (strain 81-176): 9 reactions and 5 genes.
The model assigns no subsystems; reactions are grouped by the KEGG pathway of their KEGG reaction, so a group may be only a fragment of its pathway. Arrows are two-way because the pipeline did not curate directions.

1. Nicotinate D-ribonucleotide:diphosphate phosphoribosyltransferase, EC 2.4.2.11
   H(+) + nicotinate + 5-phosphoribosyl diphosphate <-> diphosphate(3-) + nicotinate beta-D-ribonucleotide  (intracellular)
   Genes: CJJ81176_0255

2. Nicotinate D-ribonucleotide phosphohydrolase, EC 3.1.3.5
   nicotinate beta-D-ribonucleotide + H2O <-> beta-D-ribosylnicotinate + phosphate  (intracellular)
   Genes: CJJ81176_0317

3. ATP:nicotinamide-nucleotide adenylyltransferase, EC 2.7.7.1, 2.7.7.18
   H(+) + nicotinate beta-D-ribonucleotide + ATP <-> diphosphate(3-) + deamido-NAD(2-)  (intracellular)
   Genes: CJJ81176_1403

4. deamido-NAD+:ammonia ligase (AMP-forming), EC 6.3.1.5, 6.3.5.1
   H(+) + diphosphate(3-) + AMP + NAD(+) <-> NH4(+) + ATP + deamido-NAD(2-)  (intracellular)
   Genes: CJJ81176_0831

5. Deamido-NAD+:L-glutamine amido-ligase (AMP-forming), EC 6.3.1.5, 6.3.5.1
   H2O + ATP + deamido-NAD(2-) + L-glutamine zwitterion <-> H(+) + diphosphate(3-) + AMP + NAD(+) + L-glutamate  (intracellular)
   Genes: CJJ81176_0831

6. ATP:nicotinamide-nucleotide adenylyltransferase, EC 2.7.7.1, 2.7.7.18
   H(+) + ATP + beta-nicotinamide D-ribonucleotide <-> diphosphate(3-) + NAD(+)  (intracellular)
   Genes: CJJ81176_1403

7. ATP:NAD+ 2'-phosphotransferase, EC 2.7.1.23
   H(+) + NADP(+) + ADP <-> ATP + NAD(+)  (intracellular)
   Genes: CJJ81176_0669

8. NADPH:NAD+ oxidoreductase, EC 1.6.1.1, 1.6.1.2
   NADPH + NAD(+) <-> NADH(2-) + NADP(+)  (intracellular)
   Genes: CJJ81176_0669

9. Nicotinamide ribonucleotide phosphohydrolase, EC 3.1.3.5
   H2O + beta-nicotinamide D-ribonucleotide <-> beta-nicotinamide D-riboside + phosphate  (intracellular)
   Genes: CJJ81176_0317

Genes: CJJ81176_0317, CJJ81176_1403, CJJ81176_0831, CJJ81176_0255, CJJ81176_0669

Subsystem: Nicotinate and nicotinamide metabolism